AGORA2 Streptococcus mutans 24: Thiamine metabolism
Organism: Streptococcus mutans 24
6 reactions and 9 genes.

1. tRNA uracil 4-sulfurtransferase
   Adenylyl-[ThiS protein] + S-sulfanylcysteine-[IscS protein] + NADPH ⇌ AMP + HS-[IscS protein] + NADP+ + Thiocarboxy-[ThiS protein]  (cytosol)
   Genes: 857107.3.197_21.peg

2. Thiamine-Triphosphatase, EC 3.6.1.28
   H2O + thiamine(1+) triphosphate(4-) → H+ + phosphate + Thiamine diphosphate  (cytosol)
   Genes: WP_002265591.1

3. thiazole phosphate synthesis
   ATP + L-cysteine + 1-deoxy-D-xylulose 5-phosphate + L-tyrosine → 4-Hydroxy-benzyl alcohol + 4-Methyl-5-(2-phosphoethyl)-thiazole + L-alanine + AMP + CO2 + H2O + H+ + Diphosphate  (cytosol)
   Genes: unknown genes and (SMU99_RS00880 or I6L88_RS04155 [WP_002262287.1]) and unknown gene

4. Thiamin Pyrophosphokinase (Ec 2.7.6.2)
   ATP + Thiamin → AMP + H+ + Thiamine diphosphate  (cytosol)
   Genes: SMU99_RS08810

5. thiaminase, EC 3.5.99.2
   H2O + Thiamin → 4-Amino-5-hydroxymethyl-2-methylpyrimidine + 4-Methyl-5-(2-hydroxyethyl)-thiazole + H+  (cytosol)
   Genes: SMU99_RS07270 or WP_002265393.1

6. thiamine-phosphate kinase, EC 2.7.4.16
   ATP + Thiamin monophosphate → ADP + Thiamine diphosphate  (cytosol)
   Genes: SMU99_RS01565 or WP_002285489.1